AGORA 1.03 Eubacterium hallii DSM 3353: Cholesterol metabolism
Organism: Eubacterium hallii DSM 3353
3 reactions and 2 genes.

reaction | equation | compartment | EC | gene rule | PMID
DMATT: Dimethylallyltranstransferase | Dimethylallyl diphosphate + Isopentenyl diphosphate -> Geranyl diphosphate + Diphosphate | cytosol | 2.5.1.1 | 411469.3.peg.134 | -
GRTT: Geranyltranstransferase | Geranyl diphosphate + Isopentenyl diphosphate -> Farnesyl diphosphate + Diphosphate | cytosol | 2.5.1.10 | 411469.3.peg.134 | -
FRTT: Farnesyltranstransferase | Farnesyl diphosphate + Isopentenyl diphosphate -> 2-trans,6-trans,10-trans-geranylgeranyl diphosphate(3-) + Diphosphate | cytosol | 2.5.1.29 | 411469.3.peg.1515 | -

Genes: 411469.3.peg.134, 411469.3.peg.1515